Lactobacillus plantarum subsp. plantarum strain wikim18 (Tjmoutinho/Lactobacillus): Exchange and demand reactions
Organism: Lactiplantibacillus plantarum subsp. plantarum
101 reactions.

Boundary reactions, extracellular, both ways: H+; L-methionine R-oxide; Pb; Glycine; L-alanylglycine; ala-L-Thr-L; ala-L-glu-L; Salicin; Cd2+; GLUM; D-Fructose; Glycerol-3-phosphate; H2O; L-Glutamate; Na+; Cu2+; D-Mannitol; Cys-Gly; GLCN; NH3; Fe2+; Maltose; Glycerol; Gly-Met; Phosphate; L-Methionine; Choline sulfate; Zn2+; Choline; ala-L-asp-L; Sucrose; Dulcose; Gly-Phe; D-Serine; L-Serine; Xylose; Ferrichrome; D-Methionine; N-Acetyl-D-glucosamine; Butyro-betaine; Gly-Cys; Ursin; XAN; Gly-Gln; Allantoin; Riboflavin; Sorbitol; D-Alanine; L-Malate; 2-Oxoglutarate; Cytosine; Mg; D-Mannose; Thiamin; L-Lactate; L-Lysine; BET; Gly-Tyr; fe3; Mn2+; Co2+; ARSENOBETAINE; L-Methionine S-oxide; Hg2+; Ala-Leu; gly-asp-L; D-Glucose; TRHL; D-Ribose; HYXN; crotonobetaine; gly-pro-L; Gly-Leu; BIOT; O2; gly-glu-L; Ala-Gln; Uracil; L-Glutamine; met-L-ala-L; gly-asn-L; K+; Ala-His; CELB; L-Inositol; CO2; L-Tryptophan; Lanosterol; PAN; ocdca; L-Isoleucine; Ca2+; Nicotinamide ribonucleotide; Spermidine; Folate; L-Valine; Cl-; Menaquinone 7; Sulfate; Heme.

Boundary reactions, cytosol, both ways: Biomass.